Pichia pastoris (Schwebus/DTU_Biobuilders_2021): Phenylalanine metabolism
Organism: Komagataella pastoris
3 reactions and 2 genes.

- Phenylpyruvate_C9H8O3 => CO2_CO2 + Phenylacetaldehyde_C8H8O in the cytosol. 3-(indol-3-yl)pyruvate carboxy-lyase, encoded by PAS_chr3_0095 or PAS_chr4_0314.
- H2O_H2O + NAD+_C21H28N7O14P2 + Phenylacetaldehyde_C8H8O => NADH_C21H29N7O14P2 + H+_H + Phenylacetic acid_C8H8O2 in the cytosol. Phenylacetaldehyde:NAD+ oxidoreductase, no gene assigned.
- Phenylacetic acid_C8H8O2 => 4-Hydroxyphenylacetate_C8H8O3 in the cytosol. unclear reaction, no gene assigned.